One subsystem of Path2Models BMID000000141453, a genome-scale metabolic model of Mycobacterium leprae (strain Br4923): 22 reactions and 25 genes.
The model assigns no subsystems; reactions are grouped by the KEGG pathway of their KEGG reaction, so a group may be only a fragment of its pathway. Arrows are two-way because the pipeline did not curate directions.

- H2O + cis-aconitate(3-) ⇌ isocitrate(3-) in the intracellular. isocitrate hydro-lyase (cis-aconitate-forming) (EC 4.2.1.3), encoded by MLBr_01814.
- isocitrate(3-) ⇌ succinate(2-) + glyoxylate in the intracellular. isocitrate glyoxylate-lyase (succinate-forming) (EC 4.1.3.1), encoded by MLBr_01985.
- H2O + acetyl-CoA(4-) + glyoxylate ⇌ H(+) + CoA + (S)-malate in the intracellular. acetyl-CoA:glyoxylate C-acetyltransferase (thioester-hydrolysing, carboxymethyl-forming) (EC 2.3.3.9, 4.1.3.2), encoded by MLBr_02069 or MetaCyc_GJP6_2112_MONOMER.
- H(+) + NADH(2-) + oxaloacetate ⇌ NAD(+) + (S)-malate in the intracellular. (S)-malate:NAD+ oxidoreductase (EC 1.1.1.299, 1.1.1.37, 1.1.1.38), encoded by MLBr_01091.
- glycine + (6S)-5,6,7,8-tetrahydrofolate + NAD(+) ⇌ NADH(2-) + CO(2) + NH4(+) + (6R)-5,10-methylenetetrahydrofolate in the intracellular. glycine synthase (EC 1.4.4.2, 1.8.1.4, 2.1.2.10), encoded by MLBr_02077 or MLBr_00865 or MetaCyc_GJP6_882_MONOMER.
- (6R)-5,10-methylenetetrahydrofolate + H2O + glycine ⇌ L-serine + (6S)-5,6,7,8-tetrahydrofolate in the intracellular. 5,10-Methylenetetrahydrofolate:glycine hydroxymethyltransferase (EC 2.1.2.1), encoded by MLBr_01953 or MLBr_00865 or MetaCyc_GJP6_1996_MONOMER.
- L-serine + glyoxylate ⇌ glycine + 3-hydroxypyruvate in the intracellular. L-Serine:glyoxylate aminotransferase (EC 2.6.1.45), encoded by MLBr_01953.
- 2-oxoglutarate + glycine ⇌ glyoxylate + L-glutamate in the intracellular. Glycine:2-oxoglutarate aminotransferase (EC 2.6.1.4, 2.6.1.44), encoded by MLBr_02011.
- H(+) + L-glutamine zwitterion + ADP + phosphate ⇌ NH4(+) + ATP + L-glutamate in the intracellular. L-Glutamate:ammonia ligase (ADP-forming) (EC 6.3.1.2), encoded by MLBr_00925 or MLBr_01631 or MetaCyc_GJP6_942_MONOMER.
- hydrogen peroxide + glyoxylate ⇌ glycolate + dioxygen in the intracellular. Glycolate:oxygen 2-oxidoreductase (EC 1.1.3.-, 1.1.3.15), encoded by MLBr_01103.
- H(+) + NADPH + glyoxylate ⇌ glycolate + NADP(+) in the intracellular. glycolate:NADP+ oxidoreductase (EC 1.1.1.26, 1.1.1.79), encoded by MLBr_01103.
- H(+) + NADH(2-) + glyoxylate ⇌ glycolate + NAD(+) in the intracellular. Glycolate:NAD+ oxidoreductase (EC 1.1.1.26, 1.1.1.29, 1.1.1.79), encoded by MLBr_01103.
- AH2 + glyoxylate ⇌ glycolate + an oxidized electron acceptor in the intracellular. glycolate:acceptor 2-oxidoreductase (EC 1.1.99.14), encoded by MLBr_01103.
- 2 H(+) + 3-phospho-D-glycerate + 2-phosphonatoglycolate(3-) ⇌ D-ribulose 1,5-bisphosphate(4-) + dioxygen in the intracellular. D-Ribulose 1,5-bisphosphate oxygenase (EC 4.1.1.-, 4.1.1.39), encoded by MLBr_01444.
- 2 H2O + dioxygen ⇌ 2 hydrogen peroxide in the intracellular. hydrogen-peroxide:hydrogen-peroxide oxidoreductase (EC 1.11.1.21, 1.11.1.6), no gene assigned.
- H2O + 10-formyltetrahydrofolate(2-) ⇌ H(+) + formate + (6S)-5,6,7,8-tetrahydrofolate in the intracellular. 10-Formyltetrahydrofolate amidohydrolase (EC 3.5.1.10), no gene assigned.
- H2O + cis-aconitate(3-) ⇌ citrate in the intracellular. citrate hydro-lyase (cis-aconitate-forming) (EC 4.2.1.3, 4.2.1.4), encoded by MLBr_01814 or MetaCyc_GJP6_1852_MONOMER.
- H2O + acetyl-CoA(4-) + oxaloacetate ⇌ H(+) + CoA + citrate in the intracellular. acetyl-CoA:oxaloacetate C-acetyltransferase (thioester-hydrolysing) (EC 2.3.3.1, 2.3.3.3, 4.1.3.7), encoded by MLBr_02130 or MetaCyc_GJP6_2174_MONOMER.
- CoA + acetoacetyl-CoA(4-) ⇌ 2 acetyl-CoA(4-) in the intracellular. Acetyl-CoA:acetyl-CoA C-acetyltransferase (EC 2.3.1.16, 2.3.1.9), encoded by MLBr_01158 or MLBr_02162 or MLBr_02564.
- succinyl-CoA(5-) ⇌ (R)-methylmalonyl-CoA(5-) in the intracellular. (R)-Methylmalonyl-CoA CoA-carbonylmutase (EC 5.4.99.2), encoded by MLBr_01799 or MLBr_01800.
- H(+) + (S)-methylmalonyl-CoA(5-) + ADP + phosphate ⇌ ATP + bicarbonate + propionyl-CoA(4-) in the intracellular. Propanoyl-CoA:carbon-dioxide ligase (ADP-forming) (EC 6.4.1.3), encoded by MLBr_00731.
- H2O + crotonoyl-CoA(4-) ⇌ (R)-3-hydroxybutanoyl-CoA(4-) in the intracellular. (3R)-3-Hydroxybutanoyl-CoA hydro-lyase (EC 1.1.1.36, 4.2.1.55), no gene assigned.

Genes: MLBr_01814, MetaCyc_GJP6_1852_MONOMER, MLBr_02130, MetaCyc_GJP6_2174_MONOMER, MLBr_01091, MLBr_01158, MLBr_02162, MLBr_02564, MLBr_00925, MLBr_01631, MetaCyc_GJP6_942_MONOMER, MLBr_01953, MLBr_00865, MetaCyc_GJP6_1996_MONOMER, MLBr_01799, MLBr_01800, MLBr_00731, MLBr_02069, MetaCyc_GJP6_2112_MONOMER, MLBr_01985, MLBr_01103, MLBr_02077, MetaCyc_GJP6_882_MONOMER, MLBr_02011, MLBr_01444

Subsystem: Glyoxylate and dicarboxylate metabolism